Biosynthesis of nucleotide sugars - Rhizobium sp. C104
KEGG pathway rhic01250
Organism: Rhizobium sp. C104 (Prokaryotes > Bacteria > Alphaproteobacteria > Rhizobium)
The steps and any description are KEGG's general ones. This genome's genes are matched to them by orthology.
Only part of this genome's gene assignments is listed here.
Class: Pathway map

## UDP-GlcNAc biosynthesis, prokaryotes, Fru-6P => UDP-GlcNAc (module M00909, complete in this genome)
(1) D-Fructose 6-phosphate => D-Glucosamine 6-phosphate. Reaction R00768.
(2) D-Glucosamine 6-phosphate => alpha-D-Glucosamine 1-phosphate. Reaction R02060.
(3) alpha-D-Glucosamine 1-phosphate => N-Acetyl-alpha-D-glucosamine 1-phosphate. Acetyl-CoA + alpha-D-Glucosamine 1-phosphate <=> CoA + N-Acetyl-alpha-D-glucosamine 1-phosphate (R05332, EC 2.3.1.157). Catalysed by bifunctional UDP-N-acetylglucosamine pyrophosphorylase / glucosamine-1-phosphate N-acetyltransferase: glmU (MF410_08230).
(4) N-Acetyl-alpha-D-glucosamine 1-phosphate => UDP-N-acetyl-alpha-D-glucosamine. UTP + N-Acetyl-alpha-D-glucosamine 1-phosphate <=> Diphosphate + UDP-N-acetyl-alpha-D-glucosamine (R00416, EC 2.7.7.23). Catalysed by bifunctional UDP-N-acetylglucosamine pyrophosphorylase / glucosamine-1-phosphate N-acetyltransferase: glmU.

## Further reactions
UDP-N-acetyl-alpha-D-glucosamine => UDP-2-acetamido-4-dehydro-2,6-dideoxyglucose. UDP-N-acetyl-alpha-D-glucosamine <=> UDP-2-acetamido-4-dehydro-2,6-dideoxyglucose + H2O (R10266, EC 4.2.1.135). Catalysed by UDP-N-acetylglucosamine 4,6-dehydratase: MF410_24400.
UDP-N-acetyl-alpha-D-glucosamine => UDP-N-acetyl-3-(1-carboxyvinyl)-D-glucosamine. Phosphoenolpyruvate + UDP-N-acetyl-alpha-D-glucosamine <=> UDP-N-acetyl-3-(1-carboxyvinyl)-D-glucosamine + Orthophosphate (R00660, EC 2.5.1.7). Catalysed by UDP-N-acetylglucosamine 1-carboxyvinyltransferase: murA (MF410_16150).
dTDP-glucose => dTDP-4-oxo-6-deoxy-D-glucose. dTDP-glucose <=> dTDP-4-oxo-6-deoxy-D-glucose + H2O (R06513, EC 4.2.1.46). Catalysed by dTDP-glucose 4,6-dehydratase: rfbB (MF410_11270).
D-Glucose 1-phosphate => CDP-glucose. CTP + D-Glucose 1-phosphate <=> Diphosphate + CDP-glucose (R00956, EC 2.7.7.33). Catalysed by glucose-1-phosphate cytidylyltransferase: rfbF (MF410_18020).
GDP-mannose => GDP-4-dehydro-6-deoxy-D-mannose. GDP-mannose <=> GDP-4-dehydro-6-deoxy-D-mannose + H2O (R00888, EC 4.2.1.47). Catalysed by GDPmannose 4,6-dehydratase: gmd (MF410_24100).
N-Acetylmuramate => N-Acetylmuramic acid alpha-1-phosphate. N-Acetylmuramate + ATP <=> N-Acetylmuramic acid alpha-1-phosphate + ADP (R11024, EC 2.7.1.221). Catalysed by N-acetylmuramate 1-kinase: tsaE (MF410_19305).
UDP-D-xylose <=> UDP-L-arabinose. UDP-L-arabinose <=> UDP-D-xylose (R01473, EC 5.1.3.5). Catalysed by UDP-arabinose 4-epimerase: galE (MF410_19070), galE (MF410_27915).
D-Glucose 1-phosphate => ADP-glucose. ATP + D-Glucose 1-phosphate <=> Diphosphate + ADP-glucose (R00948, EC 2.7.7.27). Catalysed by glucose-1-phosphate adenylyltransferase: glgC (MF410_22340).
N-Acetyl-D-glucosamine => N-Acetyl-alpha-D-glucosamine 1-phosphate. N-Acetyl-D-glucosamine + ATP <=> N-Acetyl-alpha-D-glucosamine 1-phosphate + ADP (R08968, EC 2.7.1.162, 2.7.1.-). Catalysed by N-acetylmuramate 1-kinase: tsaE.

## Modules complete in this genome
UDP-GlcNAc biosynthesis, prokaryotes, Fru-6P => UDP-GlcNAc (M00909)
UDP-Xyl/L-Ara biosynthesis, UDP-Glc => UDP-Xyl => UDP-L-Ala (M00997)
UDP-QuiNAc biosynthesis, UDP-GlcNAc => UDP-QuiNAc (M01009)
